1628085.168 (emmamglass/ProbioticsAndWomensHealth): Phenylalanine metabolism
Organism: Agathobaculum butyriciproducens
9 reactions and 19 genes.
The model file names no subsystems; reactions are grouped by the subsystem or pathway that their identifiers have in BiGG, VMH, KEGG or MetaCyc, so a group may be only a fragment of its pathway.
The model names genes by KEGG entries, such as cazo:G3A45_12595. These are probably homologs, not this organism's own genes.

1. 3-Hydroxyadipyl-Coa Dehydrogenase, EC 1.1.1.157, 1.1.1.35
   NAD + (3S)-3-Hydroxyadipyl-CoA <=> NADH + 3-Oxoadipyl-CoA + H+  (cytosol)
   Genes: cazo:G3A45_12595

2. Succinyl-CoA:acetyl-CoA C-acyltransferase, EC 2.3.1.-, 2.3.1.16, 2.3.1.174
   Acetyl-CoA + Succinyl-CoA <=> 3-Oxoadipyl-CoA + CoA  (cytosol)

3. N-Benzoylglycine amidohydrolase, EC 3.5.1.32
   Hippurate + H2O <=> Glycine + Benzoate  (cytosol)
   Genes: serm:CLM71_11395 or pse:NH8B_1985 or eah:FA04_00970

4. 2-phenylacetamide amidohydrolase, EC 3.5.1.4
   2-Phenylacetamide + H2O + H+ <=> PACT + NH3  (cytosol)
   Genes: vei:Veis_0353 or pjd:Pjdr2_0528 or paee:R70331_07235 or lagg:B0E33_10030

5. Phenylacetate-Coa Ligase, EC 6.2.1.30
   ATP + CoA + PACT => Phenylacetyl-CoA + PPi + AMP + 2 H+  (cytosol)
   Genes: dba:Dbac_1405 or dwd:DSCW_47150 or csd:Clst_2336 or dov:DSCO28_35770 or hmi:soil367_10315

6. R09840, EC 3.1.2.-
   H2O + Phenylacetyl-CoA => 2-phenylacetate + CoA + H+  (cytosol)
   Genes: lua:D4A81_05975

7. Phenylalanine Transaminase, EC 2.6.1.1, 2.6.1.5, 2.6.1.57
   L-Glutamate + Phenylpyruvate <=> 2-Oxoglutarate + L-Phenylalanine  (cytosol)
   Genes: ral:Rumal_0224 or ibu:IB211_01815c or puf:UFO1_1459 or mdv:C5Q96_00430

8. D-Phenylalanine:2-oxoglutarate aminotransferase, EC 2.6.1.21
   D-Phenylalanine + 2-Oxoglutarate <=> Phenylpyruvate + D-Glutamate  (cytosol)
   Genes: ctyk:CTK_C03180

9. L-Phenylalanine:oxygen 2-oxidoreductase (decarboxylating), EC 1.11.1.21, 1.11.1.7, 1.13.12.9
   O2 + L-Phenylalanine => 2-Phenylacetamide + H2O + CO2  (cytosol)

Genes: cazo:G3A45_12595, vei:Veis_0353, pjd:Pjdr2_0528, paee:R70331_07235, lagg:B0E33_10030, dba:Dbac_1405, dwd:DSCW_47150, csd:Clst_2336, dov:DSCO28_35770, hmi:soil367_10315, lua:D4A81_05975, ral:Rumal_0224, ibu:IB211_01815c, puf:UFO1_1459, mdv:C5Q96_00430, ctyk:CTK_C03180, serm:CLM71_11395, pse:NH8B_1985, eah:FA04_00970